DNA replication - Klebsiella variicola DX120E
KEGG pathway kvd03030
Organism: Klebsiella variicola DX120E (Prokaryotes > Bacteria > Enterobacteria > Klebsiella)
The steps and any description are KEGG's general ones. This genome's genes are matched to them by orthology.
Class: Genetic Information Processing > Replication and repair

[Genes]
* KR75_25125: DNA polymerase III subunit theta [K02345; EC 2.7.7.7]
* KR75_26650: DNA polymerase III subunit theta [K02345; EC 2.7.7.7]
* KR75_12950: DNA polymerase III subunit epsilon [K02342; EC 2.7.7.7]
* KR75_27335: DNA polymerase III subunit epsilon [K02342; EC 2.7.7.7]
* KR75_12780: DNA polymerase III subunit alpha [K02337; EC 2.7.7.7]
* KR75_14090: DNA polymerase III subunit gamma/tau [K02343; EC 2.7.7.7]
* KR75_17660: DNA polymerase III subunit delta' [K02341; EC 2.7.7.7]
* KR75_15300: DNA polymerase III subunit delta [K02340; EC 2.7.7.7]
* KR75_11670: DNA polymerase III subunit psi [K02344; EC 2.7.7.7]
* KR75_10825: DNA polymerase III subunit chi [K02339; EC 2.7.7.7]
* KR75_08090: DNA polymerase III subunit beta [K02338; EC 2.7.7.7]
* KR75_09715: replicative DNA helicase [K02314; EC 5.6.2.3]
* KR75_04910: DNA primase [K02316; EC 2.7.7.101]
* KR75_26660: single-stranded DNA-binding protein [K03111]
* KR75_09750: ssDNA-binding protein [K03111]
* KR75_12945: ribonuclease HI [K03469; EC 3.1.26.4]
* KR75_12775: ribonuclease HII [K03470; EC 3.1.26.4]
* KR75_08375: DNA polymerase I [K02335; EC 2.7.7.7]
* KR75_07590: DNA ligase B [K01972; EC 6.5.1.2]
* ligA (KR75_01345): DNA ligase (NAD(+)) LigA [K01972; EC 6.5.1.2]
